KBase model GCF_000196495.1: Alternate Carbon Metabolism
Organism: Aliivibrio salmonicida LFI1238
4 reactions and 4 genes.
The model file names no subsystems; reactions are grouped by the subsystem or pathway that their identifiers have in BiGG, VMH, KEGG or MetaCyc, so a group may be only a fragment of its pathway.

1. Acetyl-CoA:maltose O-acetyltransferase, EC 2.3.1.79
   Acetyl-CoA + Maltose => CoA + Acetyl-maltose  (cytosol)
   Genes: VSAL_RS08040

2. D-Mannitol-1-phosphate:NAD+ 5-oxidoreductase, EC 1.1.1.17
   NAD + D-mannitol-1-phosphate <=> NADH + H+ + D-fructose-6-phosphate  (cytosol)
   Genes: VSAL_RS14780

3. Arbutin 6-phosphate glucohydrolase, EC 3.2.1.86
   H2O + Arbutin-6P <=> D-glucose-6-phosphate + Quinol  (cytosol)
   Genes: VSAL_RS21315

4. Amylomaltase (maltohexaose), EC 2.4.1.25
   Maltose + Maltohexaose <=> D-Glucose + Maltoheptaose  (cytosol)
   Genes: VSAL_RS16335